# Lysine biosynthesis - Mycobacteroides abscessus subsp. bolletii 50594
KEGG pathway mabb00300
Organism: Mycobacteroides abscessus subsp. bolletii 50594 (Prokaryotes > Bacteria > Actinomycetota > Mycobacteroides)
Projected from a reference pathway through KEGG orthologs, so not all of it need apply to this organism.
Class: Metabolism > Amino acid metabolism

Lysine biosynthesis, succinyl-DAP pathway, aspartate => lysine (module M00016, complete in this genome):
Step 1: L-Aspartate => 4-Phospho-L-aspartate. ATP + L-Aspartate <=> ADP + 4-Phospho-L-aspartate (R00480, EC 2.7.2.4). Catalysed by aspartate kinase: MASS_0338.
Step 2: 4-Phospho-L-aspartate => L-Aspartate 4-semialdehyde. L-Aspartate 4-semialdehyde + Orthophosphate + NADP+ <=> 4-Phospho-L-aspartate + NADPH + H+ (R02291, EC 1.2.1.11). Catalysed by aspartate-semialdehyde dehydrogenase: MASS_0339.
Step 3: L-Aspartate 4-semialdehyde => (2S,4S)-4-Hydroxy-2,3,4,5-tetrahydrodipicolinate. L-Aspartate 4-semialdehyde + Pyruvate <=> (2S,4S)-4-Hydroxy-2,3,4,5-tetrahydrodipicolinate + H2O (R10147, EC 4.3.3.7). Catalysed by 4-hydroxy-tetrahydrodipicolinate synthase: MASS_1040, MASS_3024.
Step 4: (2S,4S)-4-Hydroxy-2,3,4,5-tetrahydrodipicolinate => 2,3,4,5-Tetrahydrodipicolinate. 2,3,4,5-Tetrahydrodipicolinate + NAD+ + H2O <=> (2S,4S)-4-Hydroxy-2,3,4,5-tetrahydrodipicolinate + NADH + H+ (R04198, EC 1.17.1.8). Catalysed by 4-hydroxy-tetrahydrodipicolinate reductase: MASS_3035. Alternatively: 2,3,4,5-Tetrahydrodipicolinate + NADP+ + H2O <=> (2S,4S)-4-Hydroxy-2,3,4,5-tetrahydrodipicolinate + NADPH + H+ (R04199, EC 1.17.1.8). Catalysed by 4-hydroxy-tetrahydrodipicolinate reductase: MASS_3035.
Step 5: 2,3,4,5-Tetrahydrodipicolinate => N-Succinyl-2-L-amino-6-oxoheptanedioate. Succinyl-CoA + 2,3,4,5-Tetrahydrodipicolinate + H2O <=> CoA + N-Succinyl-2-L-amino-6-oxoheptanedioate (R04365, EC 2.3.1.117). Catalysed by 2,3,4,5-tetrahydropyridine-2,6-dicarboxylate N-succinyltransferase: MASS_1335.
Step 6: N-Succinyl-2-L-amino-6-oxoheptanedioate <=> N-Succinyl-LL-2,6-diaminoheptanedioate. N-Succinyl-LL-2,6-diaminoheptanedioate + 2-Oxoglutarate <=> N-Succinyl-2-L-amino-6-oxoheptanedioate + L-Glutamate (R04475, EC 2.6.1.17). Catalysed by acetylornithine/N-succinyldiaminopimelate aminotransferase: argD (MASS_2263); N-succinyldiaminopimelate aminotransferase: MASS_0857.
Step 7: N-Succinyl-LL-2,6-diaminoheptanedioate => LL-2,6-Diaminoheptanedioate. N-Succinyl-LL-2,6-diaminoheptanedioate + H2O <=> Succinate + LL-2,6-Diaminoheptanedioate (R02734, EC 3.5.1.18). Catalysed by succinyl-diaminopimelate desuccinylase: MASS_1336.
Step 8: LL-2,6-Diaminoheptanedioate <=> meso-2,6-Diaminoheptanedioate (R02735, EC 5.1.1.7). Catalysed by diaminopimelate epimerase: MASS_2981.
Step 9: meso-2,6-Diaminoheptanedioate => L-Lysine. meso-2,6-Diaminoheptanedioate <=> L-Lysine + CO2 (R00451, EC 4.1.1.20). Catalysed by diaminopimelate decarboxylase: MASS_1153, MASS_1426.

Further reactions:
  meso-2,6-Diaminoheptanedioate => UDP-N-acetylmuramoyl-L-alanyl-gamma-D-glutamyl-meso-2,6-diaminopimelate. ATP + UDP-N-acetylmuramoyl-L-alanyl-D-glutamate + meso-2,6-Diaminoheptanedioate <=> ADP + Orthophosphate + UDP-N-acetylmuramoyl-L-alanyl-gamma-D-glutamyl-meso-2,6-diaminopimelate (R02788, EC 6.3.2.13). Catalysed by UDP-N-acetylmuramoyl-L-alanyl-D-glutamate--2,6-diaminopimelate ligase: MASS_1990.
  UDP-N-acetylmuramoyl-L-alanyl-gamma-D-glutamyl-meso-2,6-diaminopimelate => UDP-N-acetylmuramoyl-L-alanyl-D-glutamyl-6-carboxy-L-lysyl-D-alanyl-D-alanine. ATP + UDP-N-acetylmuramoyl-L-alanyl-gamma-D-glutamyl-meso-2,6-diaminopimelate + D-Alanyl-D-alanine <=> ADP + Orthophosphate + UDP-N-acetylmuramoyl-L-alanyl-D-glutamyl-6-carboxy-L-lysyl-D-alanyl-D-alanine (R04617, EC 6.3.2.10). Catalysed by UDP-N-acetylmuramoyl-tripeptide--D-alanyl-D-alanine ligase: MASS_1991.
  L-Homoserine <=> L-Aspartate 4-semialdehyde. L-Homoserine + NAD+ <=> L-Aspartate 4-semialdehyde + NADH + H+ (R01773, EC 1.1.1.3). Catalysed by homoserine dehydrogenase: MASS_1427.
  L-Homoserine <=> L-Aspartate 4-semialdehyde. L-Homoserine + NADP+ <=> L-Aspartate 4-semialdehyde + NADPH + H+ (R01775, EC 1.1.1.3). Catalysed by homoserine dehydrogenase: MASS_1427.

Modules complete in this genome:
  Lysine biosynthesis, succinyl-DAP pathway, aspartate => lysine (M00016)
